biotin-carboxyl carrier protein assembly in an organism or community that the file does not name
Subsystem of filtered-Reactions.tbl (DriesClose/Validation-PaRMMoSaHN), a genome-scale metabolic model of an organism or community that the file does not name. It holds 6 reactions and 5 genes.

reaction | equation | compartment | EC | gene rule | PMID
rxn05321_c0: Acetyl-CoA carbon-dioxide ligase | Acetyl-CoA + carboxybiotin → Malonyl-CoA + BIOT | cytosol | 2.1.3.15 | EGBHEG_18915 | -
rxn00792_c0: Biotin:CoA ligase (AMP-forming) | ATP + BIOT → PPi + Biotinyl-5-AMP | cytosol | 6.3.4.15 | EGBHEG_18565 | -
rxn06864_c0: Biotinyl-5'-AMP:apo-[carboxylase] ligase (AMP-forming) | Biotinyl-5-AMP + Apo-[carboxylase] → H+ + AMP + Holo-[carboxylase] | cytosol | 6.3.4.15 | EGBHEG_18565 | -
rxn06672_c0: biotin-carboxyl-carrier-protein:carbon-dioxide ligase (ADP-forming) | ATP + H2CO3 + Holo-[carboxylase] → Phosphate + H+ + ADP + Carboxybiotin-carboxyl-carrier protein | cytosol | 6.3.4.14 | EGBHEG_05000 or EGBHEG_06090 or EGBHEG_18910 | -
rxn06673_c0: Acetyl-CoA:carbon-dioxide ligase (ADP-forming) | Acetyl-CoA + Carboxybiotin-carboxyl-carrier protein → Malonyl-CoA + Holo-[carboxylase] | cytosol | 2.1.3.15 | EGBHEG_18915 | -
rxn06726_c0: Biotin:apo-[acetyl-CoA:carbondioxide ligase (ADP-forming)] ligase (AMP-forming) | ATP + BIOT + Apo-[acetyl-CoA carboxylase] → PPi + H+ + AMP + Holo-[acetyl-CoA carboxylase] | cytosol | 6.3.4.15 | EGBHEG_18565 | -

Genes: EGBHEG_18565, EGBHEG_18915, EGBHEG_05000, EGBHEG_06090, EGBHEG_18910